Metabolic pathways - Haemophilus influenzae F3047 (nontypeable) (part 5 of 5)
KEGG pathway hil01100
Organism: Haemophilus influenzae F3047 (nontypeable) (Prokaryotes > Bacteria > other Gammaproteobacteria > Haemophilus)
Projected from a reference pathway through KEGG orthologs, so not all of it need apply to this organism.

Further reactions
* Undecaprenyl-diphospho-N-acetylmuramoyl-L-alanyl-D-glutamyl-meso-2,6-diaminopimeloyl-D-alanyl-D-alanine <=> Undecaprenyl-diphospho-N-acetylmuramoyl-(N-acetylglucosamine)-L-alanyl-D-glutamyl-meso-2,6-diaminopimeloyl-D-alanyl-D-alanine. Undecaprenyl-diphospho-N-acetylmuramoyl-L-alanyl-D-glutamyl-meso-2,6-diaminopimeloyl-D-alanyl-D-alanine + UDP-N-acetyl-alpha-D-glucosamine <=> Undecaprenyl-diphospho-N-acetylmuramoyl-(N-acetylglucosamine)-L-alanyl-D-glutamyl-meso-2,6-diaminopimeloyl-D-alanyl-D-alanine + UDP (R05032, EC 2.4.1.227). Catalysed by UDP-N-acetylglucosamine--N-acetylmuramyl-(pentapeptide) pyrophosphoryl-undecaprenol N-acetylglucosamine transferase: HICON_01610.
* UDP-glucose <=> D-Glucose 1-phosphate. UDP-glucose + H2O <=> UMP + D-Glucose 1-phosphate (R00287, EC 3.6.1.9). Catalysed by nucleoside triphosphate diphosphatase: HICON_09540.
* O-Succinyl-L-homoserine <=> 2-Oxobutanoate. O-Succinyl-L-homoserine + H2O <=> 2-Oxobutanoate + Succinate + Ammonia (R00999, EC 2.5.1.48). Catalysed by cystathionine gamma-synthase: HICON_03590.
* O-Succinyl-L-homoserine <=> L-Homocysteine. O-Succinyl-L-homoserine + Hydrogen sulfide <=> L-Homocysteine + Succinate (R01288, EC 2.5.1.48). Catalysed by cystathionine gamma-synthase: HICON_03590.
* 3-Hydroxyanthranilate <=> Cinnavalininate. 2 3-Hydroxyanthranilate + 4 Oxygen <=> Cinnavalininate + 2 Superoxide + 2 Hydrogen peroxide + 2 H+ (R02670, EC 1.11.1.6). Catalysed by catalase: HICON_04720.
* Nicotinate D-ribonucleotide <=> Deamino-NAD+. Deamino-NAD+ + H2O <=> AMP + Nicotinate D-ribonucleotide (R03004, EC 3.6.1.22, 3.6.1.9). Catalysed by NAD+ diphosphatase: HICON_09830; nucleoside triphosphate diphosphatase: HICON_09540.
* Nicotinate D-ribonucleotide <=> Nicotinate D-ribonucleoside. Nicotinate D-ribonucleotide + H2O <=> Nicotinate D-ribonucleoside + Orthophosphate (R03346, EC 3.1.3.5). Catalysed by 5'/3'-nucleotidase: HICON_07920; 5'-nucleotidase / UDP-sugar diphosphatase: HICON_12690.
* Nicotinate D-ribonucleoside <=> Nicotinate. Nicotinate D-ribonucleoside + Orthophosphate <=> Nicotinate + alpha-D-Ribose 1-phosphate + H+ (R02295, EC 2.4.2.1). Catalysed by purine-nucleoside phosphorylase: HICON_09010.
* NAD+ <=> NADP+. ATP + NAD+ <=> ADP + NADP+ (R00104, EC 2.7.1.23). Catalysed by NAD+ kinase: HICON_03470.
* NAD+ <=> NADP+. NADPH + NAD+ + H+ <=> NADP+ + NADH + H+ (R13176, EC 7.1.1.1). Catalysed by proton-translocating NAD(P)+ transhydrogenase subunit alpha: HICON_16760; proton-translocating NAD(P)+ transhydrogenase subunit beta: HICON_16770.
* dGDP <=> dGTP. dGTP + Pyruvate <=> dGDP + Phosphoenolpyruvate (R01858, EC 2.7.1.40). Catalysed by pyruvate kinase: HICON_00080.
* dGDP <=> dGMP. ATP + dGMP <=> ADP + dGDP (R02090, EC 2.7.4.8). Catalysed by guanylate kinase: HICON_02830.
* dCDP <=> dCMP. ATP + dCMP <=> ADP + dCDP (R01665, EC 2.7.4.25). Catalysed by CMP/dCMP kinase: HICON_14530.
* L-Alanine <=> D-Alanine (R00401, EC 5.1.1.1). Catalysed by alanine racemase: HICON_00100.
* Indole <=> L-Tryptophan. L-Serine + Indole <=> L-Tryptophan + H2O (R00674, EC 4.2.1.20). Catalysed by tryptophan synthase alpha chain: HICON_17250; tryptophan synthase beta chain: HICON_17240.
* Pyridoxal phosphate <=> Pyridoxamine phosphate. Pyridoxamine phosphate + H2O + Oxygen <=> Pyridoxal phosphate + Ammonia + Hydrogen peroxide (R00277, EC 1.4.3.5). Catalysed by pyridoxamine 5'-phosphate oxidase: HICON_05390.
* O-Phospho-L-serine <=> L-Cysteine. O-Phospho-L-serine + Hydrogen sulfide <=> L-Cysteine + Orthophosphate (R07274, EC 2.5.1.47). Catalysed by cysteine synthase: HICON_01860.
* Thiamine <=> 5-(2-Hydroxyethyl)-4-methylthiazole + 4-Amino-5-hydroxymethyl-2-methylpyrimidine. Thiamine + H2O <=> 4-Amino-5-hydroxymethyl-2-methylpyrimidine + 5-(2-Hydroxyethyl)-4-methylthiazole + H+ (R02133, EC 3.5.99.2). Catalysed by thiaminase (transcriptional activator TenA): HICON_11180.
* 4-Amino-5-aminomethyl-2-methylpyrimidine <=> 4-Amino-5-hydroxymethyl-2-methylpyrimidine. 4-Amino-5-aminomethyl-2-methylpyrimidine + H2O <=> 4-Amino-5-hydroxymethyl-2-methylpyrimidine + Ammonia (R09993, EC 3.5.99.2). Catalysed by thiaminase (transcriptional activator TenA): HICON_11180.
* Thymidine <=> dTMP. ATP + Thymidine <=> ADP + dTMP (R01567, EC 2.7.1.21). Catalysed by thymidine kinase: HICON_08900.
* dTTP <=> dTMP. dTTP + H2O <=> dTMP + Diphosphate (R11323, EC 3.6.1.9). Catalysed by nucleoside triphosphate diphosphatase: HICON_09540.
* Thymidine <=> dTMP. dTMP + H2O <=> Thymidine + Orthophosphate (R01569, EC 3.1.3.5). Catalysed by 5'/3'-nucleotidase: HICON_07920; 5'-nucleotidase / UDP-sugar diphosphatase: HICON_12690.
* 7,8-Diaminononanoate <=> 8-Amino-7-(carboxyamino)nonanoate. 7,8-Diaminononanoate + CO2 <=> 8-Amino-7-(carboxyamino)nonanoate (R12933, EC 6.3.3.3). Catalysed by dethiobiotin synthetase: HICON_16280, HICON_17420.
* Biotin <=> Biotinyl-5'-AMP. ATP + Biotin <=> Diphosphate + Biotinyl-5'-AMP (R01074, EC 6.3.4.15). Catalysed by BirA family transcriptional regulator, biotin operon repressor / biotin---[acetyl-CoA-carboxylase] ligase: HICON_12520.
* Biotinyl-5'-AMP <=> Holo-[carboxylase]. Biotinyl-5'-AMP + Apo-[carboxylase] <=> AMP + Holo-[carboxylase] (R05145, EC 6.3.4.15). Catalysed by BirA family transcriptional regulator, biotin operon repressor / biotin---[acetyl-CoA-carboxylase] ligase: HICON_12520.
* Urea <=> HCO3-. Urea + 2 H2O <=> HCO3- + 2 Ammonia (R13420, EC 3.5.1.5). Catalysed by urease subunit alpha: ureC (HICON_08800); urease subunit beta: ureB (HICON_08790); urease subunit gamma: ureA (HICON_08780).
* Tetrahydrobiopterin <=> 7,8-Dihydrobiopterin. Tetrahydrobiopterin + NADP+ <=> 7,8-Dihydrobiopterin + NADPH + H+ (R11765, EC 1.5.1.3). Catalysed by dihydrofolate reductase: HICON_05030.
* N-Acetylneuraminate <=> N-Acetyl-D-mannosamine. N-Acetylneuraminate <=> N-Acetyl-D-mannosamine + Pyruvate (R01811, EC 4.1.3.3). Catalysed by N-acetylneuraminate lyase: HICON_13310.
* L-2,4-Diaminobutanoate <=> 1,3-Diaminopropane. L-2,4-Diaminobutanoate <=> 1,3-Diaminopropane + CO2 (R07650, EC 4.1.1.86). Catalysed by L-2,4-diaminobutyrate decarboxylase: HICON_04530.
* S-Formylglutathione <=> Formate. S-Formylglutathione + H2O <=> Formate + Glutathione (R00527, EC 3.1.2.12). Catalysed by S-formylglutathione hydrolase: HICON_12910.
* Trimethylamine <=> Trimethylamine N-oxide. Trimethylamine + 2 Ferricytochrome c + H2O <=> Trimethylamine N-oxide + 2 Ferrocytochrome c + 2 H+ (R02560, EC 1.7.2.3). Catalysed by trimethylamine-N-oxide reductase (cytochrome c): HICON_07540.
* Molybdoenzyme molybdenum cofactor <=> Guanylyl molybdenum cofactor. Molybdoenzyme molybdenum cofactor + GTP <=> Guanylyl molybdenum cofactor + Diphosphate (R11581, EC 2.7.7.77). Catalysed by molybdenum cofactor guanylyltransferase: HICON_05600.
* 5-Oxoproline <=> L-Glutamate. ATP + 5-Oxoproline + 2 H2O <=> ADP + Orthophosphate + L-Glutamate (R00251, EC 3.5.2.9). Catalysed by 5-oxoprolinase (ATP-hydrolysing) subunit A: HICON_13620; 5-oxoprolinase (ATP-hydrolysing) subunit B: HICON_13600; 5-oxoprolinase (ATP-hydrolysing) subunit C: HICON_13610.
* Propanoate <=> Propanoyl phosphate. ATP + Propanoate <=> ADP + Propanoyl phosphate (R01353, EC 2.7.2.1). Catalysed by acetate kinase: HICON_00930.
* D-Tagatose 6-phosphate <=> D-Tagatose 1,6-bisphosphate. D-Tagatose 6-phosphate + ATP <=> D-Tagatose 1,6-bisphosphate + ADP (R03236, EC 2.7.1.11). Catalysed by 6-phosphofructokinase 1: HICON_04180.
* D-Tagatose 6-phosphate <=> D-Tagatose 1,6-bisphosphate. CTP + D-Tagatose 6-phosphate <=> CDP + D-Tagatose 1,6-bisphosphate (R03237, EC 2.7.1.11). Catalysed by 6-phosphofructokinase 1: HICON_04180.
* D-Tagatose 6-phosphate <=> D-Tagatose 1,6-bisphosphate. UTP + D-Tagatose 6-phosphate <=> UDP + D-Tagatose 1,6-bisphosphate (R03238, EC 2.7.1.11). Catalysed by 6-phosphofructokinase 1: HICON_04180.
* D-Tagatose 6-phosphate <=> D-Tagatose 1,6-bisphosphate. ITP + D-Tagatose 6-phosphate <=> IDP + D-Tagatose 1,6-bisphosphate (R03239, EC 2.7.1.11). Catalysed by 6-phosphofructokinase 1: HICON_04180.
* myo-Inositol 4-phosphate <=> myo-Inositol. myo-Inositol 4-phosphate + H2O <=> myo-Inositol + Orthophosphate (R01186, EC 3.1.3.25). Catalysed by myo-inositol-1(or 4)-monophosphatase: HICON_04630.
* 3'-Phosphoadenylyl sulfate <=> Adenylyl sulfate. 3'-Phosphoadenylyl sulfate + H2O <=> Adenylyl sulfate + Orthophosphate (R00508, EC 3.1.3.7). Catalysed by 3'(2'), 5'-bisphosphate nucleotidase: HICON_08600.
* sn-Glycerol 3-phosphate <=> Glycerone phosphate. sn-Glycerol 3-phosphate + NAD+ <=> Glycerone phosphate + NADH + H+ (R00842, EC 1.1.1.94). Catalysed by glycerol-3-phosphate dehydrogenase (NAD(P)+): HICON_06930.
* sn-Glycerol 3-phosphate <=> Glycerone phosphate. sn-Glycerol 3-phosphate + NADP+ <=> Glycerone phosphate + NADPH + H+ (R00844, EC 1.1.1.94). Catalysed by glycerol-3-phosphate dehydrogenase (NAD(P)+): HICON_06930.
* sn-Glycerol 3-phosphate <=> Glycerone phosphate. sn-Glycerol 3-phosphate + FAD <=> Glycerone phosphate + FADH2 (R00848, EC 1.1.5.3). Catalysed by glycerol-3-phosphate dehydrogenase: HICON_08030; glycerol-3-phosphate dehydrogenase subunit B: HICON_08040; glycerol-3-phosphate dehydrogenase subunit C: HICON_08050.
* sn-Glycerol 3-phosphate <=> 1-Acyl-sn-glycerol 3-phosphate. Acyl phosphate + sn-Glycerol 3-phosphate <=> 1-Acyl-sn-glycerol 3-phosphate + Orthophosphate (R12241, EC 2.3.1.275). Catalysed by acyl phosphate:glycerol-3-phosphate acyltransferase: HICON_12070.
* 1,2-Diacyl-sn-glycerol <=> Phosphatidate. ATP + 1,2-Diacyl-sn-glycerol <=> ADP + Phosphatidate (R02240, EC 2.7.1.107). Catalysed by diacylglycerol kinase (ATP): HICON_11390.
* N-Acetyl-D-glucosamine 6-phosphate <=> D-Glucosamine 6-phosphate. N-Acetyl-D-glucosamine 6-phosphate + H2O <=> D-Glucosamine 6-phosphate + Acetate (R02059, EC 3.5.1.25). Catalysed by N-acetylglucosamine-6-phosphate deacetylase: HICON_13330.
* N-Acetyl-D-glucosamine 6-phosphate <=> N-Acetyl-D-mannosamine 6-phosphate (R02087, EC 5.1.3.9). Catalysed by N-acylglucosamine-6-phosphate 2-epimerase: HICON_13280.
* CDP-diacylglycerol <=> Phosphatidylglycerophosphate. CDP-diacylglycerol + sn-Glycerol 3-phosphate <=> CMP + Phosphatidylglycerophosphate (R01801, EC 2.7.8.5). Catalysed by CDP-diacylglycerol---glycerol-3-phosphate 3-phosphatidyltransferase: HICON_13440.
* Phosphatidylglycerophosphate <=> Phosphatidylglycerol. Phosphatidylglycerophosphate + H2O <=> Phosphatidylglycerol + Orthophosphate (R02029, EC 3.1.3.27). Catalysed by phosphatidylglycerophosphatase A: HICON_17860; phosphatidylglycerophosphatase B: HICON_12650.
* D-Glucose 6-phosphate <=> D-Fructose 6-phosphate (R00771, EC 5.3.1.9). Catalysed by glucose-6-phosphate isomerase: HICON_00110.
* Cys-Gly <=> Glycine + L-Cysteine. Cys-Gly + H2O <=> L-Cysteine + Glycine (R00899, EC 3.4.11.1, 3.4.11.2, 3.4.11.23, 3.4.13.-). Catalysed by leucyl aminopeptidase: HICON_13830; aminopeptidase N: HICON_00440; dipeptidase D: HICON_08130; PepB aminopeptidase: HICON_05270.
* Glutathione <=> R-S-Glutathione. RX + Glutathione <=> Halide + R-S-Glutathione (R03522, EC 2.5.1.18). Catalysed by glutathione S-transferase: HICON_02760.
* R-S-Cysteinylglycine <=> S-Substituted L-cysteine. R-S-Cysteinylglycine + H2O <=> S-Substituted L-cysteine + Glycine (R04951, EC 3.4.11.1, 3.4.11.2, 3.4.11.23, 3.4.13.-). Catalysed by leucyl aminopeptidase: HICON_13830; aminopeptidase N: HICON_00440; dipeptidase D: HICON_08130; PepB aminopeptidase: HICON_05270.
* Glutathione disulfide <=> Glutathione. 2 Glutathione + NADP+ <=> Glutathione disulfide + NADPH + H+ (R00115, EC 1.8.1.7). Catalysed by glutathione reductase (NADPH): HICON_13120.
* Glutathione disulfide <=> Glutathione. 2 Glutathione + ROOH <=> Glutathione disulfide + H2O + ROH (R12578, EC 1.11.1.27). Catalysed by glutathione-dependent peroxiredoxin: HICON_08470.
* L-Fucose <=> L-Fuculose (R03163, EC 5.3.1.25, 5.3.1.3). Catalysed by L-fucose/D-arabinose isomerase: HICON_06840.
* L-Fuculose <=> L-Fuculose 1-phosphate. ATP + L-Fuculose <=> ADP + L-Fuculose 1-phosphate (R03241, EC 2.7.1.51). Catalysed by L-fuculokinase: HICON_06850.
* L-Fuculose 1-phosphate <=> Glycerone phosphate. L-Fuculose 1-phosphate <=> Glycerone phosphate + (S)-Lactaldehyde (R02262, EC 4.1.2.17). Catalysed by L-fuculose-phosphate aldolase: HICON_06870.
* L-Asparagine <=> L-Aspartate. ATP + L-Aspartate + Ammonia <=> AMP + Diphosphate + L-Asparagine (R00483, EC 6.3.1.1). Catalysed by aspartate--ammonia ligase: HICON_08550.
* ITP <=> IMP. ITP + H2O <=> IMP + Diphosphate (R00720, EC 3.6.1.66). Catalysed by XTP/dITP diphosphohydrolase: orfM; nucleoside triphosphate diphosphatase: HICON_09540.
* ITP <=> IDP. ATP + IDP <=> ADP + ITP (R00722, EC 2.7.4.6). Catalysed by nucleoside-diphosphate kinase: HICON_05260.
* D-Ribose <=> D-Ribose 5-phosphate. ATP + D-Ribose <=> ADP + D-Ribose 5-phosphate (R01051, EC 2.7.1.15). Catalysed by ribokinase: HICON_09120.
* ADP-ribose <=> D-Ribose 5-phosphate. ADP-ribose + H2O <=> AMP + D-Ribose 5-phosphate (R01054, EC 3.6.1.13, 3.6.1.-). Catalysed by ADP-ribose diphosphatase: HICON_10150.
* Histamine <=> L-Histidine. L-Histidine <=> Histamine + CO2 (R01167, EC 4.1.1.22). Catalysed by histidine decarboxylase: HICON_08330.
* Acyl-[acyl-carrier protein] <=> trans-2,3-Dehydroacyl-[acyl-carrier protein]. Acyl-[acyl-carrier protein] + NADP+ <=> trans-2,3-Dehydroacyl-[acyl-carrier protein] + NADPH + H+ (R01404, EC 1.3.1.10). Catalysed by enoyl-[acyl-carrier protein] reductase I: HICON_13570.
* Deoxycytidine <=> dCMP. dCMP + H2O <=> Deoxycytidine + Orthophosphate (R01664, EC 3.1.3.5). Catalysed by 5'/3'-nucleotidase: HICON_07920; 5'-nucleotidase / UDP-sugar diphosphatase: HICON_12690.
* Pyridoxal <=> Pyridoxamine. Pyridoxamine + H2O + Oxygen <=> Pyridoxal + Ammonia + Hydrogen peroxide (R01710, EC 1.4.3.5). Catalysed by pyridoxamine 5'-phosphate oxidase: HICON_05390.
* Pyridoxal <=> Pyridoxine. Pyridoxine + Oxygen <=> Pyridoxal + Hydrogen peroxide (R01711, EC 1.4.3.5). Catalysed by pyridoxamine 5'-phosphate oxidase: HICON_05390.
* (R)-S-Lactoylglutathione <=> (R)-Lactate. (R)-S-Lactoylglutathione + H2O <=> Glutathione + (R)-Lactate (R01736, EC 3.1.2.6). Catalysed by hydroxyacylglutathione hydrolase: HICON_14380, HICON_15080.
* O-Acetyl-L-homoserine <=> L-Homoserine. Acetyl-CoA + L-Homoserine <=> CoA + O-Acetyl-L-homoserine (R01776, EC 2.3.1.31). Catalysed by homoserine O-acetyltransferase/O-succinyltransferase: HICON_14980.
* O-Acetyl-L-homoserine <=> L-Homocysteine. O-Acetyl-L-homoserine + Thiosulfate + Thioredoxin + H+ <=> L-Homocysteine + Sulfite + Thioredoxin disulfide + Acetate (R02026). Catalysed by cystathionine gamma-synthase: HICON_03590.
* Nicotinamide-beta-riboside <=> Nicotinamide. Nicotinamide-beta-riboside + Orthophosphate <=> Nicotinamide + alpha-D-Ribose 1-phosphate (R02294, EC 2.4.2.1). Catalysed by purine-nucleoside phosphorylase: HICON_09010.
* Nicotinamide-beta-riboside <=> Nicotinamide D-ribonucleotide. Nicotinamide D-ribonucleotide + H2O <=> Nicotinamide-beta-riboside + Orthophosphate (R02323, EC 3.1.3.5). Catalysed by 5'/3'-nucleotidase: HICON_07920; 5'-nucleotidase / UDP-sugar diphosphatase: HICON_12690.
* Nicotinamide D-ribonucleotide <=> NAD+. NAD+ + H2O <=> AMP + Nicotinamide D-ribonucleotide (R00103, EC 3.6.1.22, 3.6.1.9). Catalysed by NAD+ diphosphatase: HICON_09830; nucleoside triphosphate diphosphatase: HICON_09540.
* Nicotinamide D-ribonucleotide <=> NAD+. ATP + Nicotinamide D-ribonucleotide <=> Diphosphate + NAD+ (R00137, EC 2.7.7.1). Catalysed by HTH-type transcriptional regulator, transcriptional repressor of NAD biosynthesis genes: HICON_06370.
* Nicotinamide-beta-riboside <=> Nicotinamide D-ribonucleotide. ATP + Nicotinamide-beta-riboside <=> ADP + Nicotinamide D-ribonucleotide (R02324, EC 2.7.1.22). Catalysed by HTH-type transcriptional regulator, transcriptional repressor of NAD biosynthesis genes: HICON_06370.
* Deoxycytidine <=> Deoxyuridine. Deoxycytidine + H2O <=> Deoxyuridine + Ammonia (R02485, EC 3.5.4.5). Catalysed by cytidine deaminase: HICON_16640.
* Deoxyuridine <=> dUMP. ATP + Deoxyuridine <=> ADP + dUMP (R02099, EC 2.7.1.21). Catalysed by thymidine kinase: HICON_08900.
* Deoxyuridine <=> dUMP. dUMP + H2O <=> Deoxyuridine + Orthophosphate (R02102, EC 3.1.3.5). Catalysed by 5'/3'-nucleotidase: HICON_07920; 5'-nucleotidase / UDP-sugar diphosphatase: HICON_12690.
* Deoxyuridine <=> Uracil. Deoxyuridine + Orthophosphate <=> Uracil + 2-Deoxy-D-ribose 1-phosphate (R02484, EC 2.4.2.3, 2.4.2.1). Catalysed by uridine phosphorylase: HICON_11940; purine-nucleoside phosphorylase: HICON_09010.
* (R)-S-Lactoylglutathione <=> Methylglyoxal. (R)-S-Lactoylglutathione <=> Glutathione + Methylglyoxal (R02530, EC 4.4.1.5). Catalysed by lactoylglutathione lyase: HICON_11560.
* beta-D-Fructose 6-phosphate <=> alpha-D-Glucose 6-phosphate. alpha-D-Glucose 6-phosphate <=> beta-D-Fructose 6-phosphate (R02740, EC 5.3.1.9). Catalysed by glucose-6-phosphate isomerase: HICON_00110.
* 2-Deoxy-D-ribose 5-phosphate <=> D-Glyceraldehyde 3-phosphate. 2-Deoxy-D-ribose 5-phosphate <=> D-Glyceraldehyde 3-phosphate + Acetaldehyde (R01066, EC 4.1.2.4). Catalysed by deoxyribose-phosphate aldolase: HICON_01810.
* 2-Deoxy-D-ribose 5-phosphate <=> Deoxyribose. 2-Deoxy-D-ribose 5-phosphate + ADP <=> Deoxyribose + ATP (R02750, EC 2.7.1.15). Catalysed by ribokinase: HICON_09120.
* 3-Oxoacyl-[acyl-carrier protein] <=> (3R)-3-Hydroxyacyl-[acyl-carrier protein]. (3R)-3-Hydroxyacyl-[acyl-carrier protein] + NADP+ <=> 3-Oxoacyl-[acyl-carrier protein] + NADPH + H+ (R02767, EC 1.1.1.100). Catalysed by 3-oxoacyl-[acyl-carrier protein] reductase: HICON_13180.
* (3R)-3-Hydroxyacyl-[acyl-carrier protein] <=> trans-2,3-Dehydroacyl-[acyl-carrier protein]. (3R)-3-Hydroxyacyl-[acyl-carrier protein] <=> trans-2,3-Dehydroacyl-[acyl-carrier protein] + H2O (R10208, EC 4.2.1.59). Catalysed by 3-hydroxyacyl-[acyl-carrier protein] dehydratase / trans-2-decenoyl-[acyl-carrier protein] isomerase: HICON_17680; 3-hydroxyacyl-[acyl-carrier-protein] dehydratase: HICON_02240.
* UDP-N-acetylmuramoyl-L-alanine <=> UDP-N-acetylmuramoyl-L-alanyl-D-glutamate. ATP + UDP-N-acetylmuramoyl-L-alanine + D-Glutamate <=> ADP + Orthophosphate + UDP-N-acetylmuramoyl-L-alanyl-D-glutamate (R02783, EC 6.3.2.9). Catalysed by UDP-N-acetylmuramoylalanine--D-glutamate ligase: HICON_01630.
* UDP-N-acetylmuramoyl-L-alanyl-gamma-D-glutamyl-L-lysine <=> UDPMurNAc(oyl-L-Ala-D-gamma-Glu-L-Lys-D-Ala-D-Ala). ATP + UDP-N-acetylmuramoyl-L-alanyl-gamma-D-glutamyl-L-lysine + D-Alanyl-D-alanine <=> ADP + Orthophosphate + UDPMurNAc(oyl-L-Ala-D-gamma-Glu-L-Lys-D-Ala-D-Ala) (R04573, EC 6.3.2.10). Catalysed by UDP-N-acetylmuramoyl-tripeptide--D-alanyl-D-alanine ligase: HICON_01650.
* UDPMurNAc(oyl-L-Ala-D-gamma-Glu-L-Lys-D-Ala-D-Ala) <=> MurAc(oyl-L-Ala-D-gamma-Glu-L-Lys-D-Ala-D-Ala)-diphospho-undecaprenol. UDPMurNAc(oyl-L-Ala-D-gamma-Glu-L-Lys-D-Ala-D-Ala) + di-trans,poly-cis-Undecaprenyl phosphate <=> UMP + MurAc(oyl-L-Ala-D-gamma-Glu-L-Lys-D-Ala-D-Ala)-diphospho-undecaprenol (R05629, EC 2.7.8.13). Catalysed by phospho-N-acetylmuramoyl-pentapeptide-transferase: HICON_01640.
* MurAc(oyl-L-Ala-D-gamma-Glu-L-Lys-D-Ala-D-Ala)-diphospho-undecaprenol <=> Undecaprenyl-diphospho-N-acetylmuramoyl-(N-acetylglucosamine)-L-alanyl-gamma-D-glutamyl-L-lysyl-D-alanyl-D-alanine. MurAc(oyl-L-Ala-D-gamma-Glu-L-Lys-D-Ala-D-Ala)-diphospho-undecaprenol + UDP-N-acetyl-alpha-D-glucosamine <=> Undecaprenyl-diphospho-N-acetylmuramoyl-(N-acetylglucosamine)-L-alanyl-gamma-D-glutamyl-L-lysyl-D-alanyl-D-alanine + UDP (R05662, EC 2.4.1.227). Catalysed by UDP-N-acetylglucosamine--N-acetylmuramyl-(pentapeptide) pyrophosphoryl-undecaprenol N-acetylglucosamine transferase: HICON_01610.
* XTP <=> Xanthosine 5'-phosphate. XTP + H2O <=> Xanthosine 5'-phosphate + Diphosphate (R02720, EC 3.6.1.66). Catalysed by XTP/dITP diphosphohydrolase: orfM.
* Pantetheine <=> Pantetheine 4'-phosphate. ATP + Pantetheine <=> ADP + Pantetheine 4'-phosphate (R02971, EC 2.7.1.33). Catalysed by type I pantothenate kinase: HICON_07660.
* UDP-N-acetylmuramoyl-L-alanine <=> UDP-N-acetylmuramate. ATP + UDP-N-acetylmuramate + L-Alanine <=> ADP + Orthophosphate + UDP-N-acetylmuramoyl-L-alanine (R03193, EC 6.3.2.8). Catalysed by UDP-N-acetylmuramate--alanine ligase: HICON_01600.
* O-Acetyl-L-homoserine <=> L-Cystathionine. O-Acetyl-L-homoserine + L-Cysteine <=> L-Cystathionine + Acetate (R03217, EC 2.5.1.48). Catalysed by cystathionine gamma-synthase: HICON_03590.
* 2',3'-Cyclic AMP <=> 3'-AMP. 2',3'-Cyclic AMP + H2O <=> 3'-AMP (R03537, EC 3.1.4.16). Catalysed by 2',3'-cyclic-nucleotide 2'-phosphodiesterase / 3'-nucleotidase: HICON_08350.
* 3'-AMP <=> Adenosine. 3'-AMP + H2O <=> Adenosine + Orthophosphate (R01562, EC 3.1.3.6). Catalysed by 2',3'-cyclic-nucleotide 2'-phosphodiesterase / 3'-nucleotidase: HICON_08350; 5'/3'-nucleotidase: HICON_07920.
* 2',3'-Cyclic UMP <=> 3'-UMP. 2',3'-Cyclic UMP + H2O <=> 3'-UMP (R03538, EC 3.1.4.16). Catalysed by 2',3'-cyclic-nucleotide 2'-phosphodiesterase / 3'-nucleotidase: HICON_08350.
* 3'-UMP <=> Uridine. 3'-UMP + H2O <=> Uridine + Orthophosphate (R01877, EC 3.1.3.6). Catalysed by 2',3'-cyclic-nucleotide 2'-phosphodiesterase / 3'-nucleotidase: HICON_08350; 5'/3'-nucleotidase: HICON_07920.
* Carbamate <=> Carbamoyl phosphate. ATP + Carbamate <=> ADP + Carbamoyl phosphate (R01395, EC 2.7.2.2). Catalysed by carbamate kinase: HICON_07340.
* Hydrogen selenide <=> Selenophosphoric acid. ATP + Hydrogen selenide + H2O <=> AMP + Selenophosphoric acid + Orthophosphate (R03595, EC 2.7.9.3). Catalysed by selenide, water dikinase: HICON_12750.
* Glutaminyl-tRNA <=> L-Glutamine. ATP + L-Glutamine + tRNA(Gln) <=> AMP + Diphosphate + Glutaminyl-tRNA (R03652, EC 6.1.1.18). Catalysed by glutaminyl-tRNA synthetase: HICON_16700.
* Phylloquinone <=> Phylloquinol. Phylloquinone + NADH + H+ <=> Phylloquinol + NAD+ (R03816, EC 1.6.5.2). Catalysed by NAD(P)H dehydrogenase (quinone): HICON_16340.
* 2',3'-Cyclic CMP <=> 3'-CMP. 2',3'-Cyclic CMP + H2O <=> 3'-CMP (R03929, EC 3.1.4.16). Catalysed by 2',3'-cyclic-nucleotide 2'-phosphodiesterase / 3'-nucleotidase: HICON_08350.
* 3'-CMP <=> Cytidine. 3'-CMP + H2O <=> Cytidine + Orthophosphate (R02370, EC 3.1.3.6). Catalysed by 2',3'-cyclic-nucleotide 2'-phosphodiesterase / 3'-nucleotidase: HICON_08350; 5'/3'-nucleotidase: HICON_07920.
* L-Selenocysteine <=> L-Selenocystathionine. O-Phosphorylhomoserine + L-Selenocysteine <=> L-Selenocystathionine + Orthophosphate (R04944, EC 2.5.1.48). Catalysed by cystathionine gamma-synthase: HICON_03590.
* L-Selenocystathionine <=> Selenohomocysteine. L-Selenocystathionine + H2O <=> Selenohomocysteine + Ammonia + Pyruvate (R04941, EC 4.4.1.13). Catalysed by cysteine-S-conjugate beta-lyase: HICON_13450.
* Selenohomocysteine <=> L-Selenomethionine. Selenohomocysteine + 5-Methyltetrahydropteroyltri-L-glutamate <=> L-Selenomethionine + Tetrahydropteroyltri-L-glutamate (R09365, EC 2.1.1.14). Catalysed by 5-methyltetrahydropteroyltriglutamate--homocysteine methyltransferase: HICON_13860.
* L-Selenomethionine <=> Selenomethionyl-tRNA(Met). ATP + L-Selenomethionine + tRNA(Met) <=> AMP + Diphosphate + Selenomethionyl-tRNA(Met) (R04773, EC 6.1.1.10). Catalysed by methionyl-tRNA synthetase: HICON_15100.
* L-Selenocysteine <=> L-Selenocystathionine. O-Succinyl-L-homoserine + L-Selenocysteine <=> L-Selenocystathionine + Succinate (R04946, EC 2.5.1.48). Catalysed by cystathionine gamma-synthase: HICON_03590.
* 2',3'-Cyclic GMP <=> Guanosine 3'-phosphate. 2',3'-Cyclic GMP + H2O <=> Guanosine 3'-phosphate (R05135, EC 3.1.4.16). Catalysed by 2',3'-cyclic-nucleotide 2'-phosphodiesterase / 3'-nucleotidase: HICON_08350.
* Guanosine 3'-phosphate <=> Guanosine. Guanosine 3'-phosphate + H2O <=> Guanosine + Orthophosphate (R02148, EC 3.1.3.6). Catalysed by 2',3'-cyclic-nucleotide 2'-phosphodiesterase / 3'-nucleotidase: HICON_08350; 5'/3'-nucleotidase: HICON_07920.
* L-Allothreonine <=> L-2-Amino-3-oxobutanoic acid. L-Allothreonine + NADP+ <=> L-2-Amino-3-oxobutanoic acid + NADPH + H+ (R10851, EC 1.1.1.381). Catalysed by 3-hydroxy acid dehydrogenase / malonic semialdehyde reductase: HICON_17230.
* (S)-2-Aminobutanoate <=> 2-Oxobutanoate. (S)-2-Aminobutanoate + 2-Oxoglutarate <=> 2-Oxobutanoate + L-Glutamate (R10991, EC 2.6.1.42). Catalysed by branched-chain amino acid aminotransferase: HICON_01040.
* H. pylori KDO2-lipid IVA <=> Stearoyl-KDO2-lipid IVA. Octadecanoyl-[acyl-carrier protein] + H. pylori KDO2-lipid IVA <=> Stearoyl-KDO2-lipid IVA + Acyl-carrier protein (R12193, EC 2.3.1.-). Catalysed by Kdo2-lipid IVA lauroyltransferase/acyltransferase: htrB.
* Acyl-[acyl-carrier protein] + Malonyl-[acyl-carrier protein] <=> 3-Oxoacyl-[acyl-carrier protein] + CO2 + Acyl-carrier protein (R02768, EC 2.3.1.41). Catalysed by 3-oxoacyl-[acyl-carrier-protein] synthase I: HICON_16430.

Other genes on the map
* HICON_09300: F0 sector of membrane-bound ATP synthase, subunit a [K02108]
* HICON_09320: ATP synthase B chain [K02109]
* HICON_09310: ATP synthase C chain [K02110]
* HICON_09340: F1 sector of membrane-bound ATP synthase, alpha subunit [K02111; EC 7.1.2.2, 7.2.2.1]
* HICON_09360: F1 sector of membrane-bound ATP synthase, beta subunit [K02112; EC 7.1.2.2, 7.2.2.1]
* HICON_09330: F1 sector of membrane-bound ATP synthase, delta subunit [K02113]
* HICON_09370: F1 sector of membrane-bound ATP synthase, epsilon subunit [K02114]
* HICON_09350: F1 sector of membrane-bound ATP synthase, gamma subunit [K02115]
* HICON_06860: L-fucose mutarotase [K02431; EC 5.1.3.29]
* HICON_13320: glucosamine-6-phosphate deaminase [K02564; EC 3.5.99.6]
* rfaF (HICON_01840): ADP-heptose:LPS heptosyltransferase II [K02843; EC 2.4.99.24]
* HICON_05280: putative uncharacterised protein [K02847; EC 2.4.99.26]
* HICON_01670: transpeptidase involved in septal peptidoglycan synthesis (penicillin-binding protein 3) [K03587; EC 3.4.16.4]
* HICON_05730: biosynthetic peptidoglycan transglycosylase [K03814; EC 2.4.99.28]
* HICON_06520: NADH dehydrogenase [K03885; EC 1.6.5.9]
* HICON_13670: penicillin-binding protein 1B [K05365; EC 2.4.99.28, 3.4.16.4]
* HICON_09750: penicillin-binding protein 1A [K05366; EC 2.4.99.28, 3.4.16.4]
* HICON_03170: penicillin-binding protein 2 [K05515; EC 3.4.16.4]
* HICON_03140: penicillin-binding protein 5 precursor [K07258; EC 3.4.16.4]
* HICON_17650: D-alanyl-D-alanine carboxypeptidase [K07259; EC 3.4.16.4, 3.4.21.-]
* HICON_07530: Cytochrome C-like protein [K07821]

Modules complete in this genome
* Valine/isoleucine biosynthesis, pyruvate => valine / 2-oxobutanoate => isoleucine (M00019)
* Serine biosynthesis, glycerate-3P => serine (M00020)
* Cysteine biosynthesis, serine => cysteine (M00021)
* Shikimate pathway, phosphoenolpyruvate + erythrose-4P => chorismate (M00022)
* Tryptophan biosynthesis, chorismate => tryptophan (M00023)
* Tetrahydrofolate biosynthesis, GTP => THF (M00126)
* Fumarate reductase, prokaryotes (M00150)
* Histidine biosynthesis, PRPP => histidine (M00026)
* Adenine ribonucleotide biosynthesis, IMP => ADP,ATP (M00049)
* Guanine ribonucleotide biosynthesis, IMP => GDP,GTP (M00050)
* Pyrimidine ribonucleotide biosynthesis, UMP => UDP/UTP,CDP/CTP (M00052)
* Deoxyribonucleotide biosynthesis, ADP/GDP/CDP/UDP => dATP/dGTP/dCTP/dUTP (M00053)
* beta-Oxidation, acyl-CoA synthesis (M00086)
* KDO2-lipid A biosynthesis, Raetz pathway, LpxL-LpxM type (M00060)
* CMP-KDO biosynthesis, ribulose-5P => CMP-KDO (M00063)
* ADP-LDmanHep biosynthesis, sedoheptulose-7P => ADP-LDmanHep (M00064)
* Citrate cycle, second carbon oxidation, 2-oxoglutarate => oxaloacetate (M00011)
* Glycolysis, core module involving three-carbon compounds (M00002)
* Gluconeogenesis, oxaloacetate => fructose-6P (M00003)
* Pentose phosphate pathway (Pentose phosphate cycle) (M00004)
* PRPP biosynthesis, ribose-5P => PRPP (M00005)
* Pentose phosphate pathway, oxidative phase, glucose-6P => ribulose-5P (M00006)
* Pentose phosphate pathway, non-oxidative phase, fructose-6P => ribose-5P (M00007)
* Proline biosynthesis, glutamate => proline (M00015)
* Methionine biosynthesis, aspartate => homoserine => methionine (M00017)
* Threonine biosynthesis, aspartate => homoserine => threonine (M00018)
* Coenzyme A biosynthesis, pantothenate => CoA (M00120)
* Biotin biosynthesis, pimeloyl-ACP/CoA => biotin (M00123)
* Galactose degradation, Leloir pathway, galactose => alpha-D-glucose-1P (M00632)
* UDP-Gal biosynthesis, Gal => UDP-Gal (M00554)
* Isoleucine biosynthesis, threonine => 2-oxobutanoate => isoleucine (M00570)
* Pimeloyl-ACP biosynthesis, BioC-BioH pathway, malonyl-ACP => pimeloyl-ACP (M00572)
* F-type ATPase, prokaryotes and chloroplasts (M00157)
* Phosphate acetyltransferase-acetate kinase pathway, acetyl-CoA => acetate (M00579)
* Leucine biosynthesis, 2-oxoisovalerate => 2-oxoisocaproate (M00432)
* Fatty acid biosynthesis, initiation (M00082)
* Fatty acid biosynthesis, elongation (M00083)
* CAM (Crassulacean acid metabolism), dark (M00168)
* Pyruvate oxidation, pyruvate => acetyl-CoA (M00307)
* Phosphatidylethanolamine (PE) biosynthesis, PA => PS => PE (M00093)
* Arginine biosynthesis, ornithine => arginine (M00844)
* Lipoic acid biosynthesis, plants and bacteria, octanoyl-ACP => dihydrolipoyl-E2/H (M00881)
* Molybdenum cofactor biosynthesis, GTP => molybdenum cofactor (M00880)
* Pyrimidine deoxyribonucleotide biosynthesis, UDP => dTTP (M00938)
* UDP-GlcNAc biosynthesis, prokaryotes, Fru-6P => UDP-GlcNAc (M00909)
* Pyridoxal phosphate biosynthesis, R5P + glyceraldehyde-3P + glutamine => pyridoxal-P (M00916)
* Thiamine salvage pathway, HMP/HET => TMP (M00899)
* UDP-MurNAc biosynthesis, Fru-6P => UDP-MurNAc (M00995)
* PreQ1 biosynthesis, GTP => 7-Aminomethyl-7-deazaguanine (M00988)

Related pathways
* Glycolysis / Gluconeogenesis; Citrate cycle (TCA cycle); Pentose phosphate pathway; Pentose and glucuronate interconversions; Fructose and mannose metabolism; Galactose metabolism; Fatty acid biosynthesis; Ubiquinone and other terpenoid-quinone biosynthesis; Oxidative phosphorylation; Arginine biosynthesis; Purine metabolism; Pyrimidine metabolism; Alanine, aspartate and glutamate metabolism; Glycine, serine and threonine metabolism; Monobactam biosynthesis; Cysteine and methionine metabolism; Valine, leucine and isoleucine degradation; Valine, leucine and isoleucine biosynthesis; Lysine biosynthesis; Lysine degradation; Arginine and proline metabolism; Carbapenem biosynthesis; Histidine metabolism; Tyrosine metabolism; Phenylalanine metabolism; Tryptophan metabolism; Phenylalanine, tyrosine and tryptophan biosynthesis; Novobiocin biosynthesis; Taurine and hypotaurine metabolism; Selenocompound metabolism; Cyanoamino acid metabolism; D-Amino acid metabolism; Glutathione metabolism; Starch and sucrose metabolism; Amino sugar and nucleotide sugar metabolism; Streptomycin biosynthesis; Lipopolysaccharide biosynthesis; O-Antigen nucleotide sugar biosynthesis; O-Antigen repeat unit biosynthesis; Exopolysaccharide biosynthesis; Peptidoglycan biosynthesis; Teichoic acid biosynthesis; Glycerolipid metabolism; Inositol phosphate metabolism; Glycerophospholipid metabolism; Pyruvate metabolism; Glyoxylate and dicarboxylate metabolism; Propanoate metabolism; Butanoate metabolism; C5-Branched dibasic acid metabolism; One carbon pool by folate; Methane metabolism; Carbon fixation by Calvin cycle; Other carbon fixation pathways; Thiamine metabolism; Riboflavin metabolism; Vitamin B6 metabolism; Nicotinate and nicotinamide metabolism; Pantothenate and CoA biosynthesis; Biotin metabolism; Lipoic acid metabolism; Folate biosynthesis; Porphyrin metabolism; Terpenoid backbone biosynthesis; Nitrogen metabolism; Sulfur metabolism; Biosynthesis of various plant secondary metabolites
